A KEGG organism pathway
Organism: Polaribacter cellanae (Prokaryotes > Bacteria > Bacteroidota > Polaribacter)
Derived from the reference map by orthology, which does not show that the pathway is active here.
Only part of this genome's gene assignments is listed here. (part 6 of 6)

Further reactions
Links Enzyme N6-(lipoyl)lysine + 4-Methyl-2-oxopentanoate and [Dihydrolipoyllysine-residue (2-methylpropanoyl)transferase] S-(3-methylbutanoyl)dihydrolipoyllysine. 4-Methyl-2-oxopentanoate + Enzyme N6-(lipoyl)lysine <=> [Dihydrolipoyllysine-residue (2-methylpropanoyl)transferase] S-(3-methylbutanoyl)dihydrolipoyllysine + CO2 (R01702, EC 1.2.4.4). Catalysed by 2-oxoisovalerate dehydrogenase E1 component: J3359_02335.
L-Alanine <=> Pyruvate. L-Alanine + NAD+ + H2O <=> Pyruvate + Ammonia + NADH + H+ (R00396, EC 1.4.1.1). Catalysed by alanine dehydrogenase: J3359_03010.
L-Alanine <=> D-Alanine (R00401, EC 5.1.1.1). Catalysed by alanine racemase: alr (J3359_14560).
4-Guanidinobutanamide <=> 4-Guanidinobutanoate. 4-Guanidinobutanamide + H2O <=> 4-Guanidinobutanoate + Ammonia (R03180, EC 3.5.1.4). Catalysed by amidase: J3359_04930.
Indole <=> L-Tryptophan. L-Serine + Indole <=> L-Tryptophan + H2O (R00674, EC 4.2.1.20). Catalysed by tryptophan synthase alpha chain: J3359_15445; tryptophan synthase beta chain: trpB.
Pyridoxal phosphate <=> Pyridoxamine phosphate. Pyridoxamine phosphate + H2O + Oxygen <=> Pyridoxal phosphate + Ammonia + Hydrogen peroxide (R00277, EC 1.4.3.5). Catalysed by pyridoxamine 5'-phosphate oxidase: pdxH.
Thiamine <=> 5-(2-Hydroxyethyl)-4-methylthiazole + 4-Amino-5-hydroxymethyl-2-methylpyrimidine. Thiamine + H2O <=> 4-Amino-5-hydroxymethyl-2-methylpyrimidine + 5-(2-Hydroxyethyl)-4-methylthiazole + H+ (R02133, EC 3.5.99.2). Catalysed by thiaminase (transcriptional activator TenA): tenA (J3359_17725).
4-Amino-5-aminomethyl-2-methylpyrimidine <=> 4-Amino-5-hydroxymethyl-2-methylpyrimidine. 4-Amino-5-aminomethyl-2-methylpyrimidine + H2O <=> 4-Amino-5-hydroxymethyl-2-methylpyrimidine + Ammonia (R09993, EC 3.5.99.2). Catalysed by thiaminase (transcriptional activator TenA): tenA.
Thymidine <=> dTMP. ATP + Thymidine <=> ADP + dTMP (R01567, EC 2.7.1.21). Catalysed by thymidine kinase: J3359_14565.
dTTP <=> dTMP. dTTP + H2O <=> dTMP + Diphosphate (R11323, EC 3.6.1.-). Catalysed by nucleoside triphosphate pyrophosphatase: maf.
Thymidine <=> dTMP. dTMP + H2O <=> Thymidine + Orthophosphate (R01569, EC 3.1.3.5). Catalysed by 5'/3'-nucleotidase: surE.
3-Hydroxypimeloyl-CoA <=> 3-Oxopimeloyl-CoA. 3-Hydroxypimeloyl-CoA + NAD+ <=> 3-Oxopimeloyl-CoA + NADH + H+ (R05305, EC 1.1.1.35). Catalysed by 3-hydroxyacyl-CoA dehydrogenase: J3359_00195.
3-Oxopimeloyl-CoA <=> Glutaryl-CoA. 3-Oxopimeloyl-CoA + CoA <=> Glutaryl-CoA + Acetyl-CoA (R05586, EC 2.3.1.16). Catalysed by acetyl-CoA acyltransferase: J3359_00185.
Biotin <=> Biotinyl-5'-AMP. ATP + Biotin <=> Diphosphate + Biotinyl-5'-AMP (R01074, EC 6.3.4.15). Catalysed by BirA family transcriptional regulator, biotin operon repressor / biotin---[acetyl-CoA-carboxylase] ligase: J3359_05970.
Biotinyl-5'-AMP <=> Holo-[carboxylase]. Biotinyl-5'-AMP + Apo-[carboxylase] <=> AMP + Holo-[carboxylase] (R05145, EC 6.3.4.15). Catalysed by BirA family transcriptional regulator, biotin operon repressor / biotin---[acetyl-CoA-carboxylase] ligase: J3359_05970.
HCO3- <=> CO2. HCO3- + H+ <=> CO2 + H2O (R10092, EC 4.2.1.1). Catalysed by carbonic anhydrase: J3359_11560; carbonic anhydrase: J3359_06275.
ADP-glucose <=> alpha-Maltose 1-phosphate. ADP-glucose + D-Glucose 1-phosphate <=> ADP + alpha-Maltose 1-phosphate (R11530, EC 2.4.1.342). Catalysed by alpha-maltose-1-phosphate synthase: glgA (J3359_05585).
alpha-Maltose 1-phosphate <=> Amylose. alpha-Maltose 1-phosphate + Amylose(n) <=> Orthophosphate + Amylose(n+2) (R09994, EC 2.4.99.16). Catalysed by starch synthase (maltosyl-transferring): J3359_05595.
Starch <=> alpha-D-Glucose. Starch + H2O <=> D-Glucose + Starch (R01790, EC 3.2.1.3). Catalysed by glucan 1,4-alpha-glucosidase: J3359_16925.
Starch <=> Dextrin. Starch <=> Dextrin + Maltose (R02112, EC 3.2.1.1). Catalysed by alpha-amylase: J3359_16920.
Maltodextrin <=> Maltose. Maltodextrin + H2O <=> Maltose (R11262, EC 3.2.1.1). Catalysed by alpha-amylase: J3359_16920.
Maltose <=> D-Glucose. Maltose + H2O <=> 2 D-Glucose (R00028, EC 3.2.1.20). Catalysed by alpha-glucosidase: J3359_05605.
Maltose <=> D-Glucose. Maltose + Orthophosphate <=> D-Glucose + beta-D-Glucose 1-phosphate (R01555, EC 2.4.1.8). Catalysed by maltose phosphorylase: J3359_16900.
S-Adenosyl-L-homocysteine <=> S-Inosyl-L-homocysteine. S-Adenosyl-L-homocysteine + H2O <=> S-Inosyl-L-homocysteine + Ammonia (R00193, EC 3.5.4.28). Catalysed by 5-methylthioadenosine/S-adenosylhomocysteine deaminase: J3359_00755.
Tetrahydrobiopterin <=> 4a-Hydroxytetrahydrobiopterin. L-Phenylalanine + Tetrahydrobiopterin + Oxygen <=> L-Tyrosine + 4a-Hydroxytetrahydrobiopterin (R07211, EC 1.14.16.1). Catalysed by phenylalanine-4-hydroxylase: J3359_07420.
4a-Hydroxytetrahydrobiopterin <=> Dihydrobiopterin. 4a-Hydroxytetrahydrobiopterin <=> Dihydrobiopterin + H2O (R04734, EC 4.2.1.96). Catalysed by 4a-hydroxytetrahydrobiopterin dehydratase: J3359_03930.
Tetrahydrobiopterin <=> 7,8-Dihydrobiopterin. Tetrahydrobiopterin + NADP+ <=> 7,8-Dihydrobiopterin + NADPH + H+ (R11765, EC 1.5.1.3). Catalysed by dihydrofolate reductase: J3359_06330.
O-Acetyl-L-serine <=> S-Sulfo-L-cysteine. O-Acetyl-L-serine + Thiosulfate <=> S-Sulfo-L-cysteine + Acetate (R03132, EC 2.5.1.144). Catalysed by S-sulfo-L-cysteine synthase (O-acetyl-L-serine-dependent): cysM (J3359_14215).
Naringenin <=> Naringenin 7-O-beta-D-glucoside. Naringenin 7-O-beta-D-glucoside + H2O <=> Naringenin + beta-D-Glucose (R13081, EC 3.2.1.21). Catalysed by beta-glucosidase: bglX.
(S)-4-Hydroxymandelonitrile <=> Dhurrin. Dhurrin + H2O <=> (S)-4-Hydroxymandelonitrile + beta-D-Glucose (R10035, EC 3.2.1.21). Catalysed by beta-glucosidase: bglX.
N-Acylsphingosine <=> Glucosylceramide. Glucosylceramide + H2O <=> D-Glucose + N-Acylsphingosine (R01498, EC 3.2.1.45). Catalysed by glucosylceramidase: J3359_16970.
Molybdoenzyme molybdenum cofactor <=> Guanylyl molybdenum cofactor. Molybdoenzyme molybdenum cofactor + GTP <=> Guanylyl molybdenum cofactor + Diphosphate (R11581, EC 2.7.7.77). Catalysed by molybdenum cofactor guanylyltransferase: J3359_07590.
Molybdoenzyme molybdenum cofactor <=> Cytidylyl molybdenum cofactor. Molybdoenzyme molybdenum cofactor + CTP <=> Cytidylyl molybdenum cofactor + Diphosphate (R11582, EC 2.7.7.76). Catalysed by molybdenum cofactor cytidylyltransferase: J3359_07350.
5-Oxoproline <=> L-Glutamate. ATP + 5-Oxoproline + 2 H2O <=> ADP + Orthophosphate + L-Glutamate (R00251, EC 3.5.2.9). Catalysed by 5-oxoprolinase (ATP-hydrolysing) subunit A: pxpA (J3359_06450); 5-oxoprolinase (ATP-hydrolysing) subunit B: pxpB (J3359_06445).
Propanoate <=> Propanoyl-CoA. ATP + Propanoate + CoA <=> AMP + Diphosphate + Propanoyl-CoA (R00925, EC 6.2.1.1). Catalysed by acetyl-CoA synthetase: acs.
Propanoate <=> Propanoyl phosphate. ATP + Propanoate <=> ADP + Propanoyl phosphate (R01353, EC 2.7.2.1). Catalysed by acetate kinase: J3359_17945.
D-Tagatose 6-phosphate <=> D-Tagatose 1,6-bisphosphate. D-Tagatose 6-phosphate + ATP <=> D-Tagatose 1,6-bisphosphate + ADP (R03236, EC 2.7.1.11). Catalysed by 6-phosphofructokinase 1: pfkA.
D-Tagatose 6-phosphate <=> D-Tagatose 1,6-bisphosphate. CTP + D-Tagatose 6-phosphate <=> CDP + D-Tagatose 1,6-bisphosphate (R03237, EC 2.7.1.11). Catalysed by 6-phosphofructokinase 1: pfkA.
D-Tagatose 6-phosphate <=> D-Tagatose 1,6-bisphosphate. UTP + D-Tagatose 6-phosphate <=> UDP + D-Tagatose 1,6-bisphosphate (R03238, EC 2.7.1.11). Catalysed by 6-phosphofructokinase 1: pfkA.
D-Tagatose 6-phosphate <=> D-Tagatose 1,6-bisphosphate. ITP + D-Tagatose 6-phosphate <=> IDP + D-Tagatose 1,6-bisphosphate (R03239, EC 2.7.1.11). Catalysed by 6-phosphofructokinase 1: pfkA.
Putrescine <=> N-Acetylputrescine. Acetyl-CoA + Putrescine <=> CoA + N-Acetylputrescine (R01154, EC 2.3.1.57). Catalysed by diamine N-acetyltransferase: J3359_00605.
N1-(3-Aminopropyl)agmatine <=> Spermidine. N1-(3-Aminopropyl)agmatine + H2O <=> Spermidine + Urea (R10347, EC 3.5.3.24). Catalysed by N1-aminopropylagmatine ureohydrolase: speB (J3359_03680).
5-Hydroxy-N-formylkynurenine <=> 5-Hydroxykynurenine. 5-Hydroxy-N-formylkynurenine + H2O <=> 5-Hydroxykynurenine + Formate (R04911, EC 3.5.1.9). Catalysed by arylformamidase: J3359_14720.
L-Glutamate 5-semialdehyde <=> L-Glutamate. L-Glutamate 5-semialdehyde + NAD+ + H2O <=> L-Glutamate + NADH + H+ (R00245, EC 1.2.1.88). Catalysed by 1-pyrroline-5-carboxylate dehydrogenase: pruA.
3'-Phosphoadenylyl sulfate <=> Adenylyl sulfate. 3'-Phosphoadenylyl sulfate + H2O <=> Adenylyl sulfate + Orthophosphate (R00508, EC 3.1.3.7). Catalysed by bifunctional oligoribonuclease and PAP phosphatase NrnA: J3359_05215.
UDP-L-arabinose <=> UDP-L-arabinofuranose (R09009, EC 5.4.99.9). Catalysed by UDP-galactopyranose mutase: glf.
Lactose <=> alpha-D-Glucose + D-Galactose. Lactose + H2O <=> alpha-D-Glucose + D-Galactose (R01678, EC 3.2.1.23). Catalysed by beta-galactosidase: J3359_14745, J3359_15575.
sn-Glycerol 3-phosphate <=> Glycerone phosphate. sn-Glycerol 3-phosphate + NAD+ <=> Glycerone phosphate + NADH + H+ (R00842, EC 1.1.1.94). Catalysed by glycerol-3-phosphate dehydrogenase (NAD(P)+): J3359_11045.
sn-Glycerol 3-phosphate <=> Glycerone phosphate. sn-Glycerol 3-phosphate + NADP+ <=> Glycerone phosphate + NADPH + H+ (R00844, EC 1.1.1.94). Catalysed by glycerol-3-phosphate dehydrogenase (NAD(P)+): J3359_11045.
sn-Glycerol 3-phosphate <=> Glycerol. ATP + Glycerol <=> ADP + sn-Glycerol 3-phosphate (R00847, EC 2.7.1.30). Catalysed by glycerol kinase: glpK (J3359_14020).
sn-Glycerol 3-phosphate <=> Glycerone phosphate. sn-Glycerol 3-phosphate + FAD <=> Glycerone phosphate + FADH2 (R00848, EC 1.1.5.3). Catalysed by glycerol-3-phosphate dehydrogenase: J3359_11075.
1,2-Diacyl-sn-glycerol <=> Phosphatidate. ATP + 1,2-Diacyl-sn-glycerol <=> ADP + Phosphatidate (R02240, EC 2.7.1.107). Catalysed by diacylglycerol kinase (ATP): J3359_01280.
N-Acetyl-D-glucosamine 6-phosphate <=> N-Acetylmuramic acid 6-phosphate. (R)-Lactate + N-Acetyl-D-glucosamine 6-phosphate <=> N-Acetylmuramic acid 6-phosphate + H2O (R08555, EC 4.2.1.126). Catalysed by N-acetylmuramic acid 6-phosphate etherase: murQ (J3359_18140).
Globotriaosylceramide <=> Globoside. H2O + Globoside <=> N-Acetyl-D-galactosamine + Globotriaosylceramide (R05963, EC 3.2.1.52). Catalysed by hexosaminidase: J3359_10440, J3359_15580, J3359_16830.
GM3 <=> GM2. GM2 + H2O <=> GM3 + N-Acetyl-D-galactosamine (R06004, EC 3.2.1.52). Catalysed by hexosaminidase: J3359_10440, J3359_15580, J3359_16830.
Cardiolipin <=> Phosphatidylglycerol. 2 Phosphatidylglycerol <=> Cardiolipin + Glycerol (R07390, EC 2.7.8.-). Catalysed by cardiolipin synthase A/B: cls (J3359_18210).
D-Glucose 6-phosphate <=> D-Fructose 6-phosphate (R00771, EC 5.3.1.9). Catalysed by glucose-6-phosphate isomerase: pgi.
Lactosylceramide <=> Glucosylceramide. Lactosylceramide + H2O <=> Glucosylceramide + D-Galactose (R03355, EC 3.2.1.23). Catalysed by beta-galactosidase: J3359_14745, J3359_15575.
Lactosylceramide sulfate <=> Gangliotriaosylceramide-II3 sulfate. Gangliotriaosylceramide-II3 sulfate + H2O <=> Lactosylceramide sulfate + N-Acetyl-D-galactosamine (R12963, EC 3.2.1.52). Catalysed by hexosaminidase: J3359_10440, J3359_15580, J3359_16830.
Glutathione <=> Cys-Gly. Glutathione + H2O <=> Cys-Gly + L-Glutamate (R00494, EC 3.4.19.13). Catalysed by gamma-glutamyltranspeptidase / glutathione hydrolase: ggt (J3359_17805).
Cys-Gly <=> Glycine + L-Cysteine. Cys-Gly + H2O <=> L-Cysteine + Glycine (R00899, EC 3.4.11.2). Catalysed by aminopeptidase N: J3359_02360, J3359_14245.
Glutathione <=> (5-L-Glutamyl)-L-amino acid. Glutathione + L-Amino acid <=> Cys-Gly + (5-L-Glutamyl)-L-amino acid (R01262, EC 2.3.2.2). Catalysed by gamma-glutamyltranspeptidase / glutathione hydrolase: ggt.
R-S-Glutathione <=> R-S-Cysteinylglycine. R-S-Glutathione + H2O <=> R-S-Cysteinylglycine + L-Glutamate (R03916, EC 2.3.2.2). Catalysed by gamma-glutamyltranspeptidase / glutathione hydrolase: ggt.
R-S-Cysteinylglycine <=> S-Substituted L-cysteine. R-S-Cysteinylglycine + H2O <=> S-Substituted L-cysteine + Glycine (R04951, EC 3.4.11.2). Catalysed by aminopeptidase N: J3359_02360, J3359_14245.
Glutathione disulfide <=> Glutathione. Hydrogen peroxide + 2 Glutathione <=> Glutathione disulfide + 2 H2O (R00274, EC 1.11.1.9). Catalysed by glutathione peroxidase: J3359_17570.
L-Fucono-1,5-lactone <=> L-Fuconate. L-Fucono-1,5-lactone + H2O <=> L-Fuconate (R10689, EC 3.1.1.120). Catalysed by L-fucono-1,5-lactonase: J3359_17660.
L-Asparagine <=> L-Aspartate. L-Asparagine + H2O <=> L-Aspartate + Ammonia (R00485, EC 3.5.1.1). Catalysed by L-asparaginase: J3359_12535; L-asparaginase / beta-aspartyl-peptidase: J3359_12175.
Nitrile <=> Ammonia. Nitrile + 2 H2O <=> Carboxylate + Ammonia (R00540, EC 3.5.5.1). Catalysed by nitrilase: J3359_14965.
L-Asparagine <=> L-Aspartate. ATP + L-Aspartate + L-Glutamine + H2O <=> AMP + Diphosphate + L-Asparagine + L-Glutamate (R00578, EC 6.3.5.4). Catalysed by asparagine synthase (glutamine-hydrolysing): asnB (J3359_01910).
ITP <=> IMP. ITP + H2O <=> IMP + Diphosphate (R00720, EC 3.6.1.66). Catalysed by XTP/dITP diphosphohydrolase: J3359_01675.
ITP <=> IDP. ATP + IDP <=> ADP + ITP (R00722, EC 2.7.4.6). Catalysed by nucleoside-diphosphate kinase: J3359_00675.
Dolichyl phosphate D-mannose <=> GDP-mannose + Dolichyl phosphate. GDP-mannose + Dolichyl phosphate <=> GDP + Dolichyl phosphate D-mannose (R01009, EC 2.4.1.83). Catalysed by dolichol-phosphate mannosyltransferase: J3359_12275.
D-Ribose <=> D-Ribose 5-phosphate. ATP + D-Ribose <=> ADP + D-Ribose 5-phosphate (R01051, EC 2.7.1.15). Catalysed by ribokinase: rbsK (J3359_00745).
O-Acetyl-L-homoserine <=> L-Homocysteine. O-Acetyl-L-homoserine + Hydrogen sulfide <=> L-Homocysteine + Acetate (R01287, EC 2.5.1.49). Catalysed by O-acetylhomoserine (thiol)-lyase: J3359_14145.
2-Oxosuccinamate <=> Oxaloacetate. 2-Oxosuccinamate + H2O <=> Oxaloacetate + Ammonia (R00348, EC 3.5.1.3). Catalysed by omega-amidase: J3359_07880.
Acyl-[acyl-carrier protein] <=> trans-2,3-Dehydroacyl-[acyl-carrier protein]. Acyl-[acyl-carrier protein] + NADP+ <=> trans-2,3-Dehydroacyl-[acyl-carrier protein] + NADPH + H+ (R01404, EC 1.3.1.10). Catalysed by enoyl-[acyl-carrier protein] reductase I: J3359_16815.
Cob(I)alamin <=> Cobamide coenzyme. ATP + Cob(I)alamin <=> Triphosphate + Cobamide coenzyme (R01492, EC 2.5.1.17). Catalysed by cob(I)alamin adenosyltransferase: J3359_04590.
Deoxycytidine <=> dCMP. dCMP + H2O <=> Deoxycytidine + Orthophosphate (R01664, EC 3.1.3.5). Catalysed by 5'/3'-nucleotidase: surE.
Deoxycytidine <=> dCMP. ATP + Deoxycytidine <=> ADP + dCMP (R01666, EC 2.7.1.74). Catalysed by deoxyadenosine/deoxycytidine kinase: J3359_14605.
Pyridoxal <=> Pyridoxamine. Pyridoxamine + H2O + Oxygen <=> Pyridoxal + Ammonia + Hydrogen peroxide (R01710, EC 1.4.3.5). Catalysed by pyridoxamine 5'-phosphate oxidase: pdxH.
Pyridoxal <=> Pyridoxine. Pyridoxine + Oxygen <=> Pyridoxal + Hydrogen peroxide (R01711, EC 1.4.3.5). Catalysed by pyridoxamine 5'-phosphate oxidase: pdxH.
O-Acetyl-L-homoserine <=> L-Homocysteine. O-Acetyl-L-homoserine + Thiosulfate + Thioredoxin + H+ <=> L-Homocysteine + Sulfite + Thioredoxin disulfide + Acetate (R02026). Catalysed by O-acetylhomoserine (thiol)-lyase: J3359_14145.
Nicotinamide-beta-riboside <=> Nicotinamide. Nicotinamide-beta-riboside + Orthophosphate <=> Nicotinamide + alpha-D-Ribose 1-phosphate (R02294, EC 2.4.2.1). Catalysed by purine-nucleoside phosphorylase: J3359_15060; purine-nucleoside phosphorylase: deoD.
Nicotinamide-beta-riboside <=> Nicotinamide D-ribonucleotide. Nicotinamide D-ribonucleotide + H2O <=> Nicotinamide-beta-riboside + Orthophosphate (R02323, EC 3.1.3.5). Catalysed by 5'/3'-nucleotidase: surE.
Nicotinamide D-ribonucleotide <=> NAD+. ATP + Nicotinamide D-ribonucleotide <=> Diphosphate + NAD+ (R00137, EC 2.7.7.18). Catalysed by nicotinate-nucleotide adenylyltransferase: J3359_08015.
Deoxycytidine <=> Deoxyuridine. Deoxycytidine + H2O <=> Deoxyuridine + Ammonia (R02485, EC 3.5.4.5). Catalysed by cytidine deaminase: cdd.
Deoxyuridine <=> dUMP. ATP + Deoxyuridine <=> ADP + dUMP (R02099, EC 2.7.1.21). Catalysed by thymidine kinase: J3359_14565.
Deoxyuridine <=> dUMP. dUMP + H2O <=> Deoxyuridine + Orthophosphate (R02102, EC 3.1.3.5). Catalysed by 5'/3'-nucleotidase: surE.
Deoxyuridine <=> Uracil. Deoxyuridine + Orthophosphate <=> Uracil + 2-Deoxy-D-ribose 1-phosphate (R02484, EC 2.4.2.3, 2.4.2.1). Catalysed by uridine phosphorylase: J3359_03960; purine-nucleoside phosphorylase: J3359_15060; purine-nucleoside phosphorylase: deoD.
(R)-S-Lactoylglutathione <=> Methylglyoxal. (R)-S-Lactoylglutathione <=> Glutathione + Methylglyoxal (R02530, EC 4.4.1.5). Catalysed by lactoylglutathione lyase: J3359_13325.
beta-D-Fructose 6-phosphate <=> alpha-D-Glucose 6-phosphate. alpha-D-Glucose 6-phosphate <=> beta-D-Fructose 6-phosphate (R02740, EC 5.3.1.9). Catalysed by glucose-6-phosphate isomerase: pgi.
2-Deoxy-D-ribose 5-phosphate <=> D-Glyceraldehyde 3-phosphate. 2-Deoxy-D-ribose 5-phosphate <=> D-Glyceraldehyde 3-phosphate + Acetaldehyde (R01066, EC 4.1.2.4). Catalysed by deoxyribose-phosphate aldolase: deoC (J3359_12395).
2-Deoxy-D-ribose 5-phosphate <=> Deoxyribose. 2-Deoxy-D-ribose 5-phosphate + ADP <=> Deoxyribose + ATP (R02750, EC 2.7.1.15). Catalysed by ribokinase: rbsK.
3-Oxoacyl-[acyl-carrier protein] <=> (3R)-3-Hydroxyacyl-[acyl-carrier protein]. (3R)-3-Hydroxyacyl-[acyl-carrier protein] + NADP+ <=> 3-Oxoacyl-[acyl-carrier protein] + NADPH + H+ (R02767, EC 1.1.1.100). Catalysed by 3-oxoacyl-[acyl-carrier protein] reductase: fabG, J3359_06205, J3359_17575.
(3R)-3-Hydroxyacyl-[acyl-carrier protein] <=> trans-2,3-Dehydroacyl-[acyl-carrier protein]. (3R)-3-Hydroxyacyl-[acyl-carrier protein] <=> trans-2,3-Dehydroacyl-[acyl-carrier protein] + H2O (R10208, EC 4.2.1.59). Catalysed by 3-hydroxyacyl-[acyl-carrier-protein] dehydratase: J3359_11195, J3359_13340; UDP-3-O-[3-hydroxymyristoyl] N-acetylglucosamine deacetylase / 3-hydroxyacyl-[acyl-carrier-protein] dehydratase: J3359_02970.
UDP-N-acetylmuramoyl-L-alanine <=> UDP-N-acetylmuramoyl-L-alanyl-D-glutamate. ATP + UDP-N-acetylmuramoyl-L-alanine + D-Glutamate <=> ADP + Orthophosphate + UDP-N-acetylmuramoyl-L-alanyl-D-glutamate (R02783, EC 6.3.2.9). Catalysed by UDP-N-acetylmuramoylalanine--D-glutamate ligase: murD (J3359_15215).
UDP-N-acetylmuramoyl-L-alanyl-gamma-D-glutamyl-L-lysine <=> UDPMurNAc(oyl-L-Ala-D-gamma-Glu-L-Lys-D-Ala-D-Ala). ATP + UDP-N-acetylmuramoyl-L-alanyl-gamma-D-glutamyl-L-lysine + D-Alanyl-D-alanine <=> ADP + Orthophosphate + UDPMurNAc(oyl-L-Ala-D-gamma-Glu-L-Lys-D-Ala-D-Ala) (R04573, EC 6.3.2.10). Catalysed by UDP-N-acetylmuramoyl-tripeptide--D-alanyl-D-alanine ligase: J3359_17330.
UDPMurNAc(oyl-L-Ala-D-gamma-Glu-L-Lys-D-Ala-D-Ala) <=> MurAc(oyl-L-Ala-D-gamma-Glu-L-Lys-D-Ala-D-Ala)-diphospho-undecaprenol. UDPMurNAc(oyl-L-Ala-D-gamma-Glu-L-Lys-D-Ala-D-Ala) + di-trans,poly-cis-Undecaprenyl phosphate <=> UMP + MurAc(oyl-L-Ala-D-gamma-Glu-L-Lys-D-Ala-D-Ala)-diphospho-undecaprenol (R05629, EC 2.7.8.13). Catalysed by phospho-N-acetylmuramoyl-pentapeptide-transferase: J3359_15210.
MurAc(oyl-L-Ala-D-gamma-Glu-L-Lys-D-Ala-D-Ala)-diphospho-undecaprenol <=> Undecaprenyl-diphospho-N-acetylmuramoyl-(N-acetylglucosamine)-L-alanyl-gamma-D-glutamyl-L-lysyl-D-alanyl-D-alanine. MurAc(oyl-L-Ala-D-gamma-Glu-L-Lys-D-Ala-D-Ala)-diphospho-undecaprenol + UDP-N-acetyl-alpha-D-glucosamine <=> Undecaprenyl-diphospho-N-acetylmuramoyl-(N-acetylglucosamine)-L-alanyl-gamma-D-glutamyl-L-lysyl-D-alanyl-D-alanine + UDP (R05662, EC 2.4.1.227). Catalysed by UDP-N-acetylglucosamine--N-acetylmuramyl-(pentapeptide) pyrophosphoryl-undecaprenol N-acetylglucosamine transferase: murG.
XTP <=> Xanthosine 5'-phosphate. XTP + H2O <=> Xanthosine 5'-phosphate + Diphosphate (R02720, EC 3.6.1.66). Catalysed by XTP/dITP diphosphohydrolase: J3359_01675.
Pantetheine <=> Pantetheine 4'-phosphate. ATP + Pantetheine <=> ADP + Pantetheine 4'-phosphate (R02971, EC 2.7.1.33). Catalysed by type III pantothenate kinase: J3359_15940.
UDP-N-acetylmuramoyl-L-alanine <=> UDP-N-acetylmuramate. ATP + UDP-N-acetylmuramate + L-Alanine <=> ADP + Orthophosphate + UDP-N-acetylmuramoyl-L-alanine (R03193, EC 6.3.2.8). Catalysed by UDP-N-acetylmuramate--alanine ligase: J3359_15230.
2-Carboxy-2,5-dihydro-5-oxofuran-2-acetate <=> 2-Oxo-2,3-dihydrofuran-5-acetate. 2-Carboxy-2,5-dihydro-5-oxofuran-2-acetate <=> 2-Oxo-2,3-dihydrofuran-5-acetate + CO2 (R03470, EC 4.1.1.44). Catalysed by 4-carboxymuconolactone decarboxylase: J3359_13385.
3'-AMP <=> Adenosine. 3'-AMP + H2O <=> Adenosine + Orthophosphate (R01562, EC 3.1.3.6). Catalysed by 5'/3'-nucleotidase: surE.
3'-UMP <=> Uridine. 3'-UMP + H2O <=> Uridine + Orthophosphate (R01877, EC 3.1.3.6). Catalysed by 5'/3'-nucleotidase: surE.
Carbamate <=> Carbamoyl phosphate. ATP + Carbamate <=> ADP + Carbamoyl phosphate (R01395, EC 6.3.5.5). Catalysed by carbamoyl-phosphate synthase large subunit: carB; carbamoyl-phosphate synthase small subunit: carA.
D-Allose 6-phosphate <=> D-Allulose 6-phosphate (R09030, EC 5.3.1.6). Catalysed by ribose 5-phosphate isomerase B: rpiB.
L-Selenocysteine <=> L-Alanine + Hydrogen selenide. L-Selenocysteine + Reduced acceptor <=> Hydrogen selenide + L-Alanine + Acceptor (R03599, EC 4.4.1.16). Catalysed by cysteine desulfurase / selenocysteine lyase: J3359_10640.
Glutaminyl-tRNA <=> L-Glutamine. ATP + L-Glutamine + tRNA(Gln) <=> AMP + Diphosphate + Glutaminyl-tRNA (R03652, EC 6.1.1.18). Catalysed by glutaminyl-tRNA synthetase: J3359_08755.
2-Dehydro-3-deoxy-L-fuconate <=> L-Fuconate. L-Fuconate <=> 2-Dehydro-3-deoxy-L-fuconate + H2O (R03688, EC 4.2.1.68). Catalysed by L-fuconate dehydratase: J3359_17675.
Glutaminyl-tRNA <=> L-Glutamyl-tRNA(Gln). Glutaminyl-tRNA + L-Glutamate + Orthophosphate + ADP <=> L-Glutamyl-tRNA(Gln) + L-Glutamine + ATP + H2O (R03905, EC 6.3.5.7). Catalysed by aspartyl-tRNA(Asn)/glutamyl-tRNA(Gln) amidotransferase subunit A: gatA (J3359_15385).
3'-CMP <=> Cytidine. 3'-CMP + H2O <=> Cytidine + Orthophosphate (R02370, EC 3.1.3.6). Catalysed by 5'/3'-nucleotidase: surE.
Globoside <=> alpha-D-Galactosyl-(1->4)-beta-D-galactosyl-(1->4)-beta-D-glucosyl-(1<->1)-ceramide. alpha-D-Galactosyl-(1->4)-beta-D-galactosyl-(1->4)-beta-D-glucosyl-(1<->1)-ceramide + N-Acetyl-D-galactosamine <=> Globoside + H2O (R04184, EC 3.2.1.52). Catalysed by hexosaminidase: J3359_10440, J3359_15580, J3359_16830.
N-Acetyl-D-galactosaminyl-(N-acetylneuraminyl)-D-galactosyl-D-glucosylceramide <=> GM3. N-Acetyl-D-galactosaminyl-(N-acetylneuraminyl)-D-galactosyl-D-glucosylceramide + H2O <=> GM3 + N-Acetyl-D-galactosamine (R04586, EC 3.2.1.52). Catalysed by hexosaminidase: J3359_10440, J3359_15580, J3359_16830.
L-Selenocystathionine <=> Selenohomocysteine. L-Selenocystathionine + H2O <=> Selenohomocysteine + Ammonia + Pyruvate (R04941, EC 4.4.1.13). Catalysed by cysteine-S-conjugate beta-lyase: J3359_04740, J3359_14600.
Selenohomocysteine <=> L-Selenomethionine. Selenohomocysteine + 5-Methyltetrahydropteroyltri-L-glutamate <=> L-Selenomethionine + Tetrahydropteroyltri-L-glutamate (R09365, EC 2.1.1.13, 2.1.1.14). Catalysed by 5-methyltetrahydrofolate--homocysteine methyltransferase: J3359_14220, metH; 5-methyltetrahydropteroyltriglutamate--homocysteine methyltransferase: metE.
L-Selenomethionine <=> Methaneselenol. L-Selenomethionine + H2O <=> Methaneselenol + Ammonia + 2-Oxobutanoate (R04770, EC 4.4.1.11). Catalysed by methionine-gamma-lyase: J3359_13810.
GA2 <=> Lactosylceramide. GA2 + H2O <=> Lactosylceramide + N-Acetyl-D-galactosamine (R03492, EC 3.2.1.52). Catalysed by hexosaminidase: J3359_10440, J3359_15580, J3359_16830.
Guanosine 3'-phosphate <=> Guanosine. Guanosine 3'-phosphate + H2O <=> Guanosine + Orthophosphate (R02148, EC 3.1.3.6). Catalysed by 5'/3'-nucleotidase: surE.
cis-2-Chloro-4-carboxymethylenebut-2-en-1,4-olide <=> 2-Chloromaleylacetate. cis-2-Chloro-4-carboxymethylenebut-2-en-1,4-olide + H2O <=> 2-Chloromaleylacetate (R05511, EC 3.1.1.45). Catalysed by carboxymethylenebutenolidase: J3359_08145, J3359_13630.
L-Allothreonine <=> Glycine. L-Allothreonine <=> Glycine + Acetaldehyde (R06171, EC 4.1.2.48). Catalysed by threonine aldolase: J3359_04695.
4-Fluoromuconolactone <=> 2-Maleylacetate. 4-Fluoromuconolactone + H2O <=> 2-Maleylacetate + Hydrofluoric acid (R08121, EC 3.1.1.45). Catalysed by carboxymethylenebutenolidase: J3359_08145, J3359_13630.
Linamarin <=> Acetone cyanohydrin. Linamarin + H2O <=> Acetone cyanohydrin + beta-D-Glucose (R10040, EC 3.2.1.21). Catalysed by beta-glucosidase: bglX.
L-Allothreonine <=> L-2-Amino-3-oxobutanoic acid. L-Allothreonine + NADP+ <=> L-2-Amino-3-oxobutanoic acid + NADPH + H+ (R10851, EC 1.1.1.381). Catalysed by 3-hydroxy acid dehydrogenase / malonic semialdehyde reductase: J3359_11345.
(S)-2-Aminobutanoate <=> 2-Oxobutanoate. (S)-2-Aminobutanoate + 2-Oxoglutarate <=> 2-Oxobutanoate + L-Glutamate (R10991, EC 2.6.1.42). Catalysed by branched-chain amino acid aminotransferase: J3359_00845, J3359_14680.
gamma-L-Glutamyl-L-2-aminobutyrate <=> Ophthalmate. ATP + gamma-L-Glutamyl-L-2-aminobutyrate + Glycine <=> ADP + Orthophosphate + Ophthalmate (R10994, EC 6.3.2.3). Catalysed by glutathione synthase: J3359_02450, gshB.
H. pylori KDO2-lipid IVA <=> Stearoyl-KDO2-lipid IVA. Octadecanoyl-[acyl-carrier protein] + H. pylori KDO2-lipid IVA <=> Stearoyl-KDO2-lipid IVA + Acyl-carrier protein (R12193, EC 2.3.1.-). Catalysed by Kdo2-lipid IVA lauroyltransferase/acyltransferase: J3359_05495.
Daidzin <=> Daidzein. Daidzin + H2O <=> Daidzein + beta-D-Glucose (R13051, EC 3.2.1.21). Catalysed by beta-glucosidase: bglX.
beta-L-Fucopyranose <=> L-Fucono-1,5-lactone. beta-L-Fucopyranose + NADP+ <=> L-Fucono-1,5-lactone + NADPH + H+ (R13105, EC 1.1.1.435). Catalysed by L-fucose dehydrogenase: J3359_17655.
2-Aminoethylphosphonate <=> Phosphonoacetaldehyde. 2-Aminoethylphosphonate + Oxygen + H2O <=> Phosphonoacetaldehyde + Ammonia + Hydrogen peroxide (R13389, EC 1.5.3.27). Catalysed by 2-(methylaminoethyl)phosphonate oxidase: J3359_10830.
Acyl-[acyl-carrier protein] + Malonyl-[acyl-carrier protein] <=> 3-Oxoacyl-[acyl-carrier protein] + CO2 + Acyl-carrier protein (R02768, EC 2.3.1.179, 2.3.1.41). Catalysed by 3-oxoacyl-[acyl-carrier-protein] synthase I: J3359_11200; 3-oxoacyl-[acyl-carrier-protein] synthase II: fabF.

Other genes on the map
atpB (J3359_12140): F-type H+-transporting ATPase subunit a [K02108]
atpE (J3359_12145): F-type H+-transporting ATPase subunit c [K02110]
J3359_12160: F0F1 ATP synthase subunit alpha [K02111; EC 7.1.2.2, 7.2.2.1]
J3359_09045: F0F1 ATP synthase subunit beta [K02112; EC 7.1.2.2, 7.2.2.1]
atpH (J3359_12155): F-type H+-transporting ATPase subunit delta [K02113]
atpG (J3359_12165): F-type H+-transporting ATPase subunit gamma [K02115]
J3359_12700: cbb3-type cytochrome c oxidase subunit I [K02274; EC 7.1.1.9]
J3359_12695: cytochrome c oxidase subunit II [K02275; EC 7.1.1.9]
J3359_12415: heme-copper oxidase subunit III [K02276; EC 7.1.1.9]
J3359_12420: cytochrome c oxidase subunit 3 [K02276; EC 7.1.1.9]
J3359_12425: cytochrome C oxidase subunit IV family protein [K02277; EC 7.1.1.9]
nagB (J3359_07020): glucosamine-6-phosphate deaminase [K02564; EC 3.5.99.6]
J3359_15200: transpeptidase family protein [K03587; EC 3.4.16.4]
J3359_06160: NAD(P)\/FAD-dependent oxidoreductase [K03885; EC 1.6.5.9]
J3359_08605: transglycosylase domain-containing protein [K05366; EC 2.4.99.28, 3.4.16.4]
pbpC (J3359_08710): penicillin-binding protein 1C [K05367; EC 2.4.99.28]
mrdA (J3359_12945): penicillin-binding protein 2 [K05515; EC 3.4.16.4]
ccoN (J3359_06980): cytochrome-c oxidase, cbb3-type subunit I [K15862; EC 7.1.1.9]
J3359_17645: L-rhamnose mutarotase [K29028; EC 5.1.3.29]

This pathway is Metabolic pathways - Polaribacter cellanae.
KEGG pathway pcea01100

Modules complete in this genome
Lysine biosynthesis, DAP aminotransferase pathway, aspartate => lysine (M00527)
Valine/isoleucine biosynthesis, pyruvate => valine / 2-oxobutanoate => isoleucine (M00019)
Tryptophan biosynthesis, chorismate => tryptophan (M00023)
C10-C20 isoprenoid biosynthesis, bacteria (M00364)
Histidine biosynthesis, PRPP => histidine (M00026)
Methionine degradation (M00035)
De novo purine biosynthesis, PRPP + glutamine => IMP (M00048)
Adenine ribonucleotide biosynthesis, IMP => ADP,ATP (M00049)
Guanine ribonucleotide biosynthesis, IMP => GDP,GTP (M00050)
Pyrimidine ribonucleotide biosynthesis, UMP => UDP/UTP,CDP/CTP (M00052)
Deoxyribonucleotide biosynthesis, ADP/GDP/CDP/UDP => dATP/dGTP/dCTP/dUTP (M00053)
beta-Oxidation, acyl-CoA synthesis (M00086)
CMP-KDO biosynthesis, ribulose-5P => CMP-KDO (M00063)
C1-unit interconversion, prokaryotes (M00140)
Tryptophan metabolism, tryptophan => kynurenine => 2-aminomuconate (M00038)
Histidine degradation, histidine => N-formiminoglutamate => glutamate (M00045)
Citrate cycle, first carbon oxidation, oxaloacetate => 2-oxoglutarate (M00010)
Citrate cycle, second carbon oxidation, 2-oxoglutarate => oxaloacetate (M00011)
Glycolysis, core module involving three-carbon compounds (M00002)
Gluconeogenesis, oxaloacetate => fructose-6P (M00003)
PRPP biosynthesis, ribose-5P => PRPP (M00005)
Glycolysis (Embden-Meyerhof pathway), glucose => pyruvate (M00001)
NAD biosynthesis, aspartate => quinolinate => NAD (M00115)
Pentose phosphate pathway, non-oxidative phase, fructose-6P => ribose-5P (M00007)
Citrate cycle (TCA cycle, Krebs cycle) (M00009)
Proline biosynthesis, glutamate => proline (M00015)
Threonine biosynthesis, aspartate => homoserine => threonine (M00018)
Coenzyme A biosynthesis, pantothenate => CoA (M00120)
Heme biosynthesis, plants and bacteria, glutamate => heme (M00121)
Isoleucine biosynthesis, pyruvate => 2-oxobutanoate (M00535)
Cytochrome c oxidase, prokaryotes (M00155)
Glycine cleavage system (M00621)
Galactose degradation, Leloir pathway, galactose => alpha-D-glucose-1P (M00632)
UDP-Gal biosynthesis, Gal => UDP-Gal (M00554)
Isoleucine biosynthesis, threonine => 2-oxobutanoate => isoleucine (M00570)
F-type ATPase, prokaryotes and chloroplasts (M00157)
Phosphate acetyltransferase-acetate kinase pathway, acetyl-CoA => acetate (M00579)
Leucine biosynthesis, 2-oxoisovalerate => 2-oxoisocaproate (M00432)
Fatty acid biosynthesis, initiation (M00082)
Fatty acid biosynthesis, elongation (M00083)
CAM (Crassulacean acid metabolism), dark (M00168)
Pyruvate oxidation, pyruvate => acetyl-CoA (M00307)
Phosphatidylethanolamine (PE) biosynthesis, PA => PS => PE (M00093)
dTDP-L-Rha biosynthesis, Glc-1P => dTDP-L-Rha (M00793)
Glycogen biosynthesis, glucose-1P => glycogen/starch (M00854)
Lipoic acid biosynthesis, plants and bacteria, octanoyl-ACP => dihydrolipoyl-E2/H (M00881)
Proline degradation, proline => glutamate (M00970)
Proline metabolism (M00972)
NAD biosynthesis, tryptophan => quinolinate => NAD (M00912)
Thiamine salvage pathway, HMP/HET => TMP (M00899)
GDP-L-Fuc biosynthesis, GDP-Man => GDP-L-Fuc (M01016)
UDP-GalNAcA biosynthesis, UDP-GlcNAc => UDP-GalNAcA (M01036)
UDP-ManNAcA biosynthesis, UDP-GlcNAc => UDP-ManNAcA (M01014)
UDP-Galf biosynthesis, UDP-Glc => UDP-Galf (M01004)
dTDP-D-Fuc4NAc biosynthesis, Glc-1P => dTDP-D-Fuc4NAc (M01025)
Zeaxanthin biosynthesis, lycopene => beta-carotene => zeaxanthin (M01045)
GDP-Man biosynthesis, Fru-6P => GDP-Man (M01000)
